1574263.0 (lanl/friendlyNets): Fatty acid elongation
Organism: Candidatus Stoquefichus sp. KLE1796
6 reactions and 1 gene.
The model file names no subsystems; reactions are grouped by the subsystem or pathway that their identifiers have in BiGG, VMH, KEGG or MetaCyc, so a group may be only a fragment of its pathway.

- Hexanoyl-CoA + Acetyl-CoA <=> 3-Oxooctanoyl-CoA + CoA in the cytosol. Hexanoyl-CoA:acetyl-CoA C-acyltransferase (EC 2.3.1.16), encoded by WP_050636068.1.
- Octanoyl-CoA + Acetyl-CoA <=> 3-Oxodecanoyl-CoA + CoA in the cytosol. Octanoyl-CoA:acetyl-CoA C-acyltransferase (EC 2.3.1.16), encoded by WP_050636068.1 or WP_050636068.1.
- Myristoyl-CoA + Acetyl-CoA <=> 3-Oxopalmitoyl-CoA + CoA in the cytosol. myristoyl-CoA:acetylCoA C-myristoyltransferase (EC 2.3.1.155, 2.3.1.16), encoded by WP_050636068.1.
- Decanoyl-CoA + Acetyl-CoA <=> 3-Oxododecanoyl-CoA + CoA in the cytosol. Decanoyl-CoA:acetyl-CoA C-acyltransferase (EC 2.3.1.16), encoded by WP_050636068.1 or WP_050636068.1.
- Butyryl-CoA + Acetyl-CoA <=> 3-Oxohexanoyl-CoA + CoA in the cytosol. butanoyl-CoA:acetyl-CoA C-butanoyltransferase (EC 2.3.1.16, 2.3.1.9), encoded by WP_050636068.1.
- Lauroyl-CoA + Acetyl-CoA <=> 3-Oxotetradecanoyl-CoA + CoA in the cytosol. Lauroyl-CoA:acetyl-CoA C-acyltransferase (EC 2.3.1.16), encoded by WP_050636068.1 or WP_050636068.1.